Purine metabolism in Saccharomyces cerevisiae
Subsystem of Saccharomyces cerevisiae-M-839.6428285154486 (SandraCastilloPriego/CarveFungi), a genome-scale metabolic model of Saccharomyces cerevisiae. It holds 45 reactions and 39 genes.
The model file names no subsystems; reactions are grouped by the subsystem or pathway that their identifiers have in BiGG, VMH, KEGG or MetaCyc, so a group may be only a fragment of its pathway.

1. 5-phosphoribosylamine:diphosphate phospho-D-ribosyltransferase (glutamate-amidating) (2.4.2.14) (UF01125_C)
   L-glutamine zwitterion + H2O + 5-O-phosphonato-alpha-D-ribofuranosyl diphosphate(5-) -> L-glutamate + diphosphate(3-) + 5-phospho-beta-D-ribosylaminium(1-)  (cytosol)
   Genes: NP_014029.1
   KEGG R01072

2. ATP:sulfate adenylyltransferase (2.7.7.4) (UF01476_C)
   ATP(4-) + H+ + sulfate <-> 5'-adenylyl sulfate(2-) + diphosphate(3-)  (cytosol)
   Genes: NP_012543.3
   KEGG R00529

3. ATP:adenylylsulfate 3'-phosphotransferase (2.7.1.25) (UF01322_C)
   5'-adenylyl sulfate(2-) + ATP(4-) -> ADP(3-) + H+ + 3'-phosphonato-5'-adenylyl sulfate(4-)  (cytosol)
   KEGG R00509

4. 2'-Deoxyadenosine 5'-diphosphate:oxidized-thioredoxin 2'-oxidoreductase (1.17.4.1) (UF00455_C)
   ADP(3-) + 2 H+ + reduced thioredoxin -> dADP(3-) + H2O + oxidized thioredoxin  (cytosol)
   Genes: NP_012198.3 or NP_010993.1
   KEGG R02017

5. dATP:pyruvate 2-O-phosphotransferase (2.7.1.40) (UF01340_C)
   dADP(3-) + H+ + phosphonatoenolpyruvate -> dATP(4-) + pyruvate  (cytosol)
   Genes: NP_014992.3 or NP_009362.1
   KEGG R01138

6. ATP:dADP phosphotransferase (2.7.4.6) (UF01456_C)
   ATP(4-) + dADP(3-) -> ADP(3-) + dATP(4-)  (cytosol)
   Genes: NP_012856.1
   KEGG R01137

7. ATP:adenosine 5'-phosphotransferase (2.7.1.20|2.7.1.74) (UF01315_C)
   adenosine + ATP(4-) <-> ADP(3-) + AMP(2-) + H+  (cytosol)
   Genes: NP_012639.1
   KEGG R00185

8. ATP:ADP phosphotransferase (2.7.4.6) (UF01447_CM)
   ADP(3-) [cytosol] + ATP(4-) [mitochondrion] + H+ [mitochondrion] -> ADP(3-) [mitochondrion] + ATP(4-) [cytosol] + H+ [mitochondrion]
   Genes: NP_012856.1
   KEGG R00124

9. ATP:AMP phosphotransferase (2.7.4.3) (UF01424_C)
   AMP(2-) + ATP(4-) -> 2 ADP(3-)  (cytosol)
   Genes: NP_011097.3 or NP_010115.1 or NP_012603.1 or NP_010512.1
   KEGG R00127

10. ADP phosphohydrolase (3.6.1.5) (UF01839_C)
   ADP(3-) + H2O -> AMP(2-) + H+ + phosphate  (cytosol)
   KEGG R00122

11. AMP aminohydrolase (3.5.4.6|3.5.4.17) (UF01807_C)
   AMP(2-) + H+ + H2O -> ammonium + IMP(2-)  (cytosol)
   Genes: NP_009843.3 or NP_013677.1
   KEGG R00181

12. IMP:NAD+ oxidoreductase (1.1.1.205) (UF00077_C)
   H2O + IMP(2-) + NAD(1-) -> H+ + NADH(2-) + 5'-xanthylate(2-)  (cytosol)
   Genes: NP_013656.1 or NP_013536.3 or NP_012088.3
   KEGG R01130

13. Xanthosine-5'-phosphate:ammonia ligase (AMP-forming) (6.3.5.2) (UF02382_C)
   ATP(4-) + ammonium + 5'-xanthylate(2-) -> AMP(2-) + GMP(2-) + 2 H+ + diphosphate(3-)  (cytosol)
   Genes: NP_013944.1
   KEGG R01230

14. N6-(1.2-dicarboxyethyl)AMP AMP-lyase (fumarate-forming) (4.3.2.2) (UF02137_C)
   N(6)-(1,2-dicarboxylatoethyl)-AMP(4-) <-> AMP(2-) + fumarate(2-)  (cytosol)
   Genes: NP_013463.1
   KEGG R01083

15. 1-(5'-Phosphoribosyl)-5-amino-4-(N-succinocarboxamide)-imidazole AMP-lyase (4.3.2.2) (UF02138_C)
   (S)-2-[5-Amino-1-(5-phospho-D-ribosyl)imidazole-4-carboxamido]succinate <-> 5-amino-1-(5-phospho-D-ribosyl)imidazole-4-carboxamide(2-) + fumarate(2-)  (cytosol)
   Genes: NP_013463.1
   KEGG R04559

16. 10-Formyltetrahydrofolate:5'-phosphoribosyl-5-amino-4-imidazolecarboxamide formyltransferase (2.1.2.3) (UF00856_C)
   10-formyltetrahydrofolate(2-) + 5-amino-1-(5-phospho-D-ribosyl)imidazole-4-carboxamide(2-) <-> 5-formamido-1-(5-phospho-D-ribosyl)imidazole-4-carboxamide(2-) + (6S)-5,6,7,8-tetrahydrofolate  (cytosol)
   Genes: NP_013839.1 or NP_013128.1
   KEGG R04560

17. IMP 1,2-hydrolase (decyclizing) (2.1.2.3|3.5.4.10) (UF01794_C)
   5-formamido-1-(5-phospho-D-ribosyl)imidazole-4-carboxamide(2-) <-> H2O + IMP(2-)  (cytosol)
   Genes: NP_013839.1 or NP_013128.1
   KEGG R01127

18. inosine 5'-monophosphate phosphohydrolase (3.1.3.5) (UF01645_C), EC 3.1.3.99
   H2O + IMP(2-) -> inosine + phosphate  (cytosol)
   Genes: NP_013652.1
   KEGG R01126

19. IMP:L-aspartate ligase (GDP-forming) (6.3.4.4) (UF02379_C)
   L-aspartate + GTP(4-) + IMP(2-) -> N(6)-(1,2-dicarboxylatoethyl)-AMP(4-) + GDP(3-) + 2 H+ + phosphate  (cytosol)
   Genes: NP_014179.1
   KEGG R01135

20. 2'-Deoxyguanosine 5'-diphosphate:oxidized-thioredoxin 2'-oxidoreductase (1.17.4.1) (UF00456_C)
   GDP(3-) + 2 H+ + reduced thioredoxin -> dGDP(3-) + H2O + oxidized thioredoxin  (cytosol)
   Genes: NP_012198.3 or NP_010993.1
   KEGG R02019

21. dGTP:pyruvate 2-O-phosphotransferase (2.7.1.40) (UF01342_C)
   dGDP(3-) + H+ + phosphonatoenolpyruvate -> dGTP(4-) + pyruvate  (cytosol)
   Genes: NP_014992.3 or NP_009362.1
   KEGG R01858

22. ATP:dGDP phosphotransferase (2.7.4.6) (UF01453_C)
   ATP(4-) + dGDP(3-) -> ADP(3-) + dGTP(4-)  (cytosol)
   Genes: NP_012856.1
   KEGG R01857

23. GDP phosphohydrolase (3.6.1.5|3.6.1.6|3.6.1.42) (UF01845_C)
   dGDP(3-) + H2O -> dGMP(2-) + H+ + phosphate  (cytosol)
   Genes: NP_010872.1
   KEGG R00328

24. ATP:dGMP phosphotransferase (2.7.4.8|2.7.4.12) (UF01460_C)
   ATP(4-) + dGMP(2-) -> ADP(3-) + dGDP(3-)  (cytosol)
   Genes: NP_010742.1
   KEGG R02090

25. GTP:pyruvate 2-O-phosphotransferase (2.7.1.40) (UF01343_C)
   GDP(3-) + H+ + phosphonatoenolpyruvate -> GTP(4-) + pyruvate  (cytosol)
   Genes: NP_014992.3 or NP_009362.1
   KEGG R00430

26. ATP:GDP phosphotransferase (2.7.4.6) (UF01448_C)
   ATP(4-) + GDP(3-) -> ADP(3-) + GTP(4-)  (cytosol)
   Genes: NP_012856.1
   KEGG R00330

27. ATP:GMP phosphotransferase (2.7.4.8) (UF01459_C)
   ATP(4-) + GMP(2-) -> ADP(3-) + GDP(3-)  (cytosol)
   Genes: NP_010742.1
   KEGG R00332

28. Xanthosine-5'-phosphate:L-glutamine amido-ligase (AMP-forming) (6.3.5.2) (UF02383_C)
   ATP(4-) + L-glutamine zwitterion + H2O + 5'-xanthylate(2-) -> AMP(2-) + L-glutamate + GMP(2-) + 2 H+ + diphosphate(3-)  (cytosol)
   Genes: NP_013944.1
   KEGG R01231

29. ATP:dAMP phosphotransferase (2.7.4.3|2.7.4.11) (UF01426_C)
   ATP(4-) + dAMP(2-) -> ADP(3-) + dADP(3-)  (cytosol)
   Genes: NP_011097.3 or NP_010115.1 or NP_012603.1 or NP_010512.1
   KEGG R01547

30. ATP:IDP phosphotransferase (2.7.4.6) (UF01457_C)
   ATP(4-) + IDP(3-) -> ADP(3-) + ITP(4-)  (cytosol)
   Genes: NP_012856.1
   KEGG R00722

31. ITP phosphohydrolase (3.6.1.5) (UF01840_C)
   H2O + ITP(4-) -> H+ + IDP(3-) + phosphate  (cytosol)
   KEGG R00719

32. APS:ATP adenylyltransferase (2.7.7.53) (UF01481_C)
   5'-adenylyl sulfate(2-) + ATP(4-) -> P(1),P(4)-bis(5'-adenosyl) tetraphosphate(4-) + sulfate  (cytosol)
   Genes: NP_011389.3 or NP_010819.1
   KEGG R01618

33. ADP:ATP adenylyltransferase (2.7.7.53) (UF01480_C)
   P(1),P(4)-bis(5'-adenosyl) tetraphosphate(4-) + phosphate -> ADP(3-) + ATP(4-) + H+  (cytosol)
   Genes: NP_011389.3 or NP_010819.1
   KEGG R00126

34. 1-(5-phospho-D-ribosyl)-5-amino-4-imidazolecarboxylate carboxy-lyase (4.1.1.21) (UF01886_C)
   5-amino-1-(5-phosphonato-D-ribosyl)imidazol-3-ium + ATP(4-) + CO2 + H2O -> 5-amino-1-(5-phosphonato-D-ribosyl)imidazolium-4-carboxylate(2-) + ADP(3-) + 2 H+ + phosphate  (cytosol)
   Genes: NP_014771.3
   KEGG R04209

35. phosphoribosylaminoimidazole carboxylase (4.1.1.21) (UF01885_C)
   5-amino-1-(5-phosphonato-D-ribosyl)imidazol-3-ium + CO2 <-> 5-amino-1-(5-phosphonato-D-ribosyl)imidazolium-4-carboxylate(2-) + H+  (cytosol)
   Genes: NP_014771.3
   KEGG R04209

36. 1-(5-Phosphoribosyl)-5-amino-4-carboxyimidazole:L-aspartate ligase (ADP-forming) (6.3.2.6) (UF02369_C)
   5-amino-1-(5-phosphonato-D-ribosyl)imidazolium-4-carboxylate(2-) + L-aspartate + ATP(4-) -> (S)-2-[5-Amino-1-(5-phospho-D-ribosyl)imidazole-4-carboxamido]succinate + ADP(3-) + 2 H+ + phosphate  (cytosol)
   Genes: NP_009409.1
   KEGG R04591

37. ATP diphosphate-lyase (cyclizing; 3'.5'-cyclic-AMP-forming) (4.6.1.1) (UF02152_C)
   ATP(4-) -> 3',5'-cyclic AMP(1-) + diphosphate(3-)  (cytosol)
   KEGG R00089

38. adenosine 3'.5'-phosphate 5'-nucleotidohydrolase (3.1.4.17|3.1.4.53) (UF01700_C)
   3',5'-cyclic AMP(1-) + H2O -> AMP(2-) + H+  (cytosol)
   Genes: NP_015005.1
   KEGG R00191

39. phosphoribosylformylglycinamidine cyclo-ligase (6.3.3.1) (UF02370_C)
   ATP(4-) + 2-formamido-N(1)-(5-phospho-D-ribosyl)acetamidine -> ADP(3-) + 5-amino-1-(5-phosphonato-D-ribosyl)imidazol-3-ium + 2 H+ + phosphate  (cytosol)
   Genes: NP_011561.3
   KEGG R04208

40. 5-Phospho-D-ribosylamine:glycine ligase (ADP-forming) (6.3.4.13) (UF02374_C)
   ATP(4-) + glycine zwitterion + 5-phospho-beta-D-ribosylaminium(1-) -> ADP(3-) + N(1)-(5-phospho-D-ribosyl)glycinamide(1-) + H+ + phosphate  (cytosol)
   Genes: NP_011561.3
   KEGG R04144

41. 10-formyltetrahydrofolate:5'-phosphoribosylglycinamide formyltransferase (2.1.2.2) (UF00855_C)
   10-formyltetrahydrofolate(2-) + N(1)-(5-phospho-D-ribosyl)glycinamide(1-) -> N(2)-formyl-N(1)-(5-phospho-D-ribosyl)glycinamide(2-) + H+ + (6S)-5,6,7,8-tetrahydrofolate  (cytosol)
   Genes: NP_010696.3
   KEGG R04325

42. 5'-Phosphoribosylformylglycinamide:L-glutamine amido-ligase (ADP-forming) (6.3.5.3) (UF02384_C)
   ATP(4-) + N(2)-formyl-N(1)-(5-phospho-D-ribosyl)glycinamide(2-) + L-glutamine zwitterion + H2O -> ADP(3-) + 2-formamido-N(1)-(5-phospho-D-ribosyl)acetamidine + L-glutamate + phosphate  (cytosol)
   Genes: NP_011575.1
   KEGG R04463

43. P1.P4-bis(5'-adenosyl)-tetraphosphate nucleotidebisphosphohydrolase (3.6.1.41) (UF01836_C), EC 3.6.1.29
   P(1),P(4)-bis(5'-adenosyl) tetraphosphate(4-) + H2O -> 2 ADP(3-) + 2 H+  (cytosol)
   Genes: NP_014182.1
   KEGG R00125

44. AMP:diphosphate phospho-D-ribosyltransferase (2.4.2.7|2.4.2.8) (UF01134_C)
   adenine + 5-O-phosphonato-alpha-D-ribofuranosyl diphosphate(5-) -> AMP(2-) + diphosphate(3-)  (cytosol)
   Genes: NP_010687.3 or NP_012667.1 or NP_013690.1 or NP_010729.3
   KEGG R00190

45. Adenosine aminohydrolase (3.5.4.4) (UF01803_C)
   adenosine + H2O + H+ -> inosine + ammonium  (cytosol)
   Genes: NP_014258.1
   KEGG R01560

Genes: NP_013656.1, NP_013536.3, NP_012088.3, NP_012198.3, NP_010993.1, NP_010696.3, NP_013839.1, NP_013128.1, NP_014029.1, NP_010687.3, NP_012667.1, NP_013690.1, NP_010729.3, NP_012639.1, NP_014992.3, NP_009362.1, NP_011097.3, NP_010115.1, NP_012603.1, NP_010512.1, NP_012856.1, NP_010742.1, NP_012543.3, NP_011389.3, NP_010819.1, NP_013652.1, NP_015005.1, NP_014258.1, NP_009843.3, NP_013677.1, NP_014182.1, NP_010872.1, NP_014771.3, NP_013463.1, NP_009409.1, NP_011561.3, NP_014179.1, NP_013944.1, NP_011575.1